phosphatidylcholine biosynthesis II in Thalassiosira pseudonana
Subsystem of phaeogem Thalassiosira pseudonana, a genome-scale metabolic model of Thalassiosira pseudonana. It holds 5 reactions and 6 genes.

1. S-Adenosyl-L-methionine:ethanolamine-phosphate N-methyltransferase (2.1.1.103-RXN)
   S-adenosyl-L-methionine + O-phosphoethanolamine -> H+ + S-adenosyl-L-homocysteine + N-methylethanolamine phosphate  (cytosol)
   Genes: THAPSDRAFT_269095

2. S-Adenosyl-L-methionine:methylethanolamine phosphate (RXN-5642)
   S-adenosyl-L-methionine + N-methylethanolamine phosphate -> H+ + N-dimethylethanolamine phosphate + S-adenosyl-L-homocysteine  (cytosol)
   Genes: THAPSDRAFT_269095

3. S-Adenosyl-L-methionine:phosphodimethylethanolamine (RXN-5643)
   S-adenosyl-L-methionine + N-dimethylethanolamine phosphate -> S-adenosyl-L-homocysteine + H+ + phosphocholine  (cytosol)
   Genes: THAPSDRAFT_269095

4. CTP:choline-phosphate cytidylyltransferase (2.7.7.15-RXN)
   CTP + phosphocholine + H+ -> CDP-choline + diphosphate  (cytosol)
   Genes: THAPSDRAFT_35017

5. CDPcholine:1,2-diacylglycerol cholinephosphotransferase (RXN-5781)
   a 1,2-diacyl-sn-glycerol + CDP-choline <-> a phosphatidylcholine + CMP + H+  (cytosol)
   Genes: (THAPSDRAFT_19058) or (THAPSDRAFT_14364) or (THAPSDRAFT_6504) or (THAPS_6716) or (THAPSDRAFT_19058 and THAPSDRAFT_14364)

Genes: THAPSDRAFT_269095, THAPSDRAFT_35017, THAPSDRAFT_19058, THAPSDRAFT_14364, THAPSDRAFT_6504, THAPS_6716